A KEGG organism pathway
Organism: Pseudomonas sp. MRSN12121 (Prokaryotes > Bacteria > other Gammaproteobacteria > Pseudomonas) (part 3 of 10)
Derived from the reference map by orthology, which does not show that the pathway is active here.

Reaction sequence 17
Step 4: dGDP <=> dGTP. ATP + dGDP <=> ADP + dGTP (R01857, EC 2.7.4.6). Catalysed by nucleoside-diphosphate kinase: TO66_25290.
Step 5: New starting compound: CDP <=> dCDP. dCDP + Thioredoxin disulfide + H2O <=> Thioredoxin + CDP (R02024, EC 1.17.4.1). Catalysed by ribonucleoside-diphosphate reductase alpha chain: TO66_23370; ribonucleoside-diphosphate reductase beta chain: TO66_23620.
Step 6: dCDP <=> dCTP. ATP + dCDP <=> ADP + dCTP (R02326, EC 2.7.4.6). Catalysed by nucleoside-diphosphate kinase: TO66_25290.
Step 7: New starting compound: UDP <=> dUDP. dUDP + Thioredoxin disulfide + H2O <=> Thioredoxin + UDP (R02018, EC 1.17.4.1). Catalysed by ribonucleoside-diphosphate reductase alpha chain: TO66_23370; ribonucleoside-diphosphate reductase beta chain: TO66_23620.
Step 8: dUDP <=> dUTP. ATP + dUDP <=> ADP + dUTP (R02331, EC 2.7.4.6). Catalysed by nucleoside-diphosphate kinase: TO66_25290.

Reaction sequence 18
Step 1: Oxaloacetate <=> Phosphoenolpyruvate. ATP + Oxaloacetate <=> ADP + Phosphoenolpyruvate + CO2 (R00341, EC 4.1.1.49). Catalysed by phosphoenolpyruvate carboxykinase (ATP): TO66_01470.
Step 2: Phosphoenolpyruvate <=> 2-Phospho-D-glycerate. 2-Phospho-D-glycerate <=> Phosphoenolpyruvate + H2O (R00658, EC 4.2.1.11). Catalysed by enolase 1/2/3: eno (TO66_05995).
Step 3: 2-Phospho-D-glycerate <=> 3-Phospho-D-glycerate (R01518, EC 5.4.2.12). Catalysed by 2,3-bisphosphoglycerate-independent phosphoglycerate mutase: TO66_01790.
Step 4: 3-Phospho-D-glycerate <=> 3-Phospho-D-glyceroyl phosphate. ATP + 3-Phospho-D-glycerate <=> ADP + 3-Phospho-D-glyceroyl phosphate (R01512, EC 2.7.2.3). Catalysed by phosphoglycerate kinase: TO66_29255.
Step 5: 3-Phospho-D-glyceroyl phosphate <=> D-Glyceraldehyde 3-phosphate. D-Glyceraldehyde 3-phosphate + Orthophosphate + NAD+ <=> 3-Phospho-D-glyceroyl phosphate + NADH + H+ (R01061, EC 1.2.1.12). Catalysed by glyceraldehyde 3-phosphate dehydrogenase (phosphorylating): TO66_10005, gapA (TO66_24100).
Step 6: D-Glyceraldehyde 3-phosphate <=> Glycerone phosphate (R01015, EC 5.3.1.1). Catalysed by triosephosphate isomerase (TIM): TO66_04240.
Step 7: Glycerone phosphate + D-Glyceraldehyde 3-phosphate <=> D-Fructose 1,6-bisphosphate. D-Fructose 1,6-bisphosphate <=> Glycerone phosphate + D-Glyceraldehyde 3-phosphate (R01068, EC 4.1.2.13). Catalysed by fructose-bisphosphate aldolase, class II: TO66_29240.
Step 8: D-Fructose 1,6-bisphosphate <=> D-Fructose 6-phosphate. D-Fructose 1,6-bisphosphate + H2O <=> D-Fructose 6-phosphate + Orthophosphate (R00762, EC 3.1.3.11). Catalysed by fructose-1,6-bisphosphatase I: TO66_01910.

Reaction sequence 19
Step 1: Benzoate <=> (1R,6S)-1,6-Dihydroxycyclohexa-2,4-diene-1-carboxylate. Benzoate + NADH + H+ + Oxygen <=> (1R,6S)-1,6-Dihydroxycyclohexa-2,4-diene-1-carboxylate + NAD+ (R05621, EC 1.14.12.10). Catalysed by benzoate/toluate 1,2-dioxygenase subunit alpha: TO66_21105; benzoate/toluate 1,2-dioxygenase subunit beta: TO66_21100; benzoate/toluate 1,2-dioxygenase reductase component: TO66_21095.
Step 2: (1R,6S)-1,6-Dihydroxycyclohexa-2,4-diene-1-carboxylate <=> Catechol. (1R,6S)-1,6-Dihydroxycyclohexa-2,4-diene-1-carboxylate + NAD+ <=> Catechol + NADH + CO2 + H+ (R00813, EC 1.3.1.25). Catalysed by dihydroxycyclohexadiene carboxylate dehydrogenase: benD (TO66_21090).
Step 3: New starting compound: Toluate <=> cis-1,2-Dihydroxy-4-methylcyclohexa-3,5-diene-1-carboxylate. Toluate + Oxygen + NADH + H+ <=> cis-1,2-Dihydroxy-4-methylcyclohexa-3,5-diene-1-carboxylate + NAD+ (R05290, EC 1.14.12.-). Catalysed by benzoate/toluate 1,2-dioxygenase subunit alpha: TO66_21105; benzoate/toluate 1,2-dioxygenase subunit beta: TO66_21100; benzoate/toluate 1,2-dioxygenase reductase component: TO66_21095.
Step 4: cis-1,2-Dihydroxy-4-methylcyclohexa-3,5-diene-1-carboxylate <=> 4-Methylcatechol. cis-1,2-Dihydroxy-4-methylcyclohexa-3,5-diene-1-carboxylate + NAD+ <=> 4-Methylcatechol + CO2 + NADH + H+ (R05292, EC 1.3.1.67). Catalysed by dihydroxycyclohexadiene carboxylate dehydrogenase: benD.
Step 5: New starting compound: o-Toluate <=> 1,2-Dihydroxy-6-methylcyclohexa-3,5-dienecarboxylate. o-Toluate + Oxygen + NADH + H+ <=> 1,2-Dihydroxy-6-methylcyclohexa-3,5-dienecarboxylate + NAD+ (R05428, EC 1.14.12.-). Catalysed by benzoate/toluate 1,2-dioxygenase subunit alpha: TO66_21105; benzoate/toluate 1,2-dioxygenase subunit beta: TO66_21100; benzoate/toluate 1,2-dioxygenase reductase component: TO66_21095.
Step 6: 1,2-Dihydroxy-6-methylcyclohexa-3,5-dienecarboxylate <=> 2,3-Dihydroxytoluene. 1,2-Dihydroxy-6-methylcyclohexa-3,5-dienecarboxylate + NAD+ <=> 2,3-Dihydroxytoluene + NADH + CO2 + H+ (R05314, EC 1.3.1.68). Catalysed by dihydroxycyclohexadiene carboxylate dehydrogenase: benD.
Step 7: New starting compound: m-Methylbenzoate <=> 1,6-Dihydroxy-5-methylcyclohexa-2,4-dienecarboxylate. m-Methylbenzoate + NADH + Oxygen + H+ <=> 1,6-Dihydroxy-5-methylcyclohexa-2,4-dienecarboxylate + NAD+ (R05665, EC 1.14.12.-). Catalysed by benzoate/toluate 1,2-dioxygenase subunit alpha: TO66_21105; benzoate/toluate 1,2-dioxygenase subunit beta: TO66_21100; benzoate/toluate 1,2-dioxygenase reductase component: TO66_21095.
Step 8: 1,6-Dihydroxy-5-methylcyclohexa-2,4-dienecarboxylate <=> 2,3-Dihydroxytoluene. 1,6-Dihydroxy-5-methylcyclohexa-2,4-dienecarboxylate + NAD+ <=> 2,3-Dihydroxytoluene + CO2 + NADH + H+ (R05309, EC 1.3.1.-). Catalysed by dihydroxycyclohexadiene carboxylate dehydrogenase: benD.

Reaction sequence 20
Step 1: L-Glutamyl-tRNA(Glu) <=> (S)-4-Amino-5-oxopentanoate. Reaction R04109 (TO66_26150), as in step 2 of reaction sequence 8.
Step 2: (S)-4-Amino-5-oxopentanoate <=> 5-Aminolevulinate. Reaction R02272 (TO66_16595, TO66_27510), as in step 3 of reaction sequence 8.
Step 3: 5-Aminolevulinate <=> Porphobilinogen. Reaction R00036 (TO66_11445, TO66_30205), as in step 4 of reaction sequence 8.
Step 4: Porphobilinogen <=> Hydroxymethylbilane. Reaction R00084 (TO66_30290), as in step 5 of reaction sequence 8.
Step 5: Hydroxymethylbilane <=> Uroporphyrinogen III. Reaction R03165 (TO66_30285), as in step 6 of reaction sequence 8.
Step 6: Uroporphyrinogen III <=> Precorrin 2. 2 S-Adenosyl-L-methionine + Uroporphyrinogen III <=> 2 S-Adenosyl-L-homocysteine + Precorrin 2 (R03194, EC 2.1.1.107). Catalysed by uroporphyrin-III C-methyltransferase / precorrin-2 dehydrogenase / sirohydrochlorin ferrochelatase: TO66_20090; uroporphyrin-III C-methyltransferase: TO66_09615; uroporphyrin-III C-methyltransferase: TO66_30280.
Step 7: Precorrin 2 <=> Sirohydrochlorin. Precorrin 2 + NAD+ <=> Sirohydrochlorin + NADH + H+ (R03947, EC 1.3.1.76). Catalysed by uroporphyrin-III C-methyltransferase / precorrin-2 dehydrogenase / sirohydrochlorin ferrochelatase: TO66_20090.
Step 8: Sirohydrochlorin <=> Siroheme. Siroheme + 2 H+ <=> Fe2+ + Sirohydrochlorin (R02864, EC 4.99.1.4). Catalysed by uroporphyrin-III C-methyltransferase / precorrin-2 dehydrogenase / sirohydrochlorin ferrochelatase: TO66_20090.

Reaction sequence 21
Step 1: GTP <=> Formamidopyrimidine nucleoside triphosphate. Reaction R00428 (TO66_04860, TO66_22805, TO66_31350), as in step 1 of reaction sequence 4.
Step 2: Formamidopyrimidine nucleoside triphosphate <=> 2,5-Diaminopyrimidine nucleoside triphosphate. Reaction R05046 (TO66_04860, TO66_22805, TO66_31350), as in step 2 of reaction sequence 4.
Step 3: 2,5-Diaminopyrimidine nucleoside triphosphate <=> 2,5-Diamino-6-(5'-triphosphoryl-3',4'-trihydroxy-2'-oxopentyl)-amino-4-oxopyrimidine. Reaction R05048 (TO66_04860, TO66_22805, TO66_31350), as in step 3 of reaction sequence 4.
Step 4: 2,5-Diamino-6-(5'-triphosphoryl-3',4'-trihydroxy-2'-oxopentyl)-amino-4-oxopyrimidine <=> 7,8-Dihydroneopterin 3'-triphosphate. Reaction R04639 (TO66_04860, TO66_22805, TO66_31350), as in step 4 of reaction sequence 4.
Step 5: 7,8-Dihydroneopterin 3'-triphosphate <=> 6-Carboxy-5,6,7,8-tetrahydropterin. 7,8-Dihydroneopterin 3'-triphosphate + H2O <=> 6-Carboxy-5,6,7,8-tetrahydropterin + Acetaldehyde + Triphosphate (R09959, EC 4.1.2.50). Catalysed by 6-pyruvoyltetrahydropterin/6-carboxytetrahydropterin synthase: TO66_20765.
Step 6: 6-Carboxy-5,6,7,8-tetrahydropterin <=> 7-Carboxy-7-carbaguanine. 6-Carboxy-5,6,7,8-tetrahydropterin <=> 7-Carboxy-7-carbaguanine + Ammonia (R10002, EC 4.3.99.3). Catalysed by 7-carboxy-7-deazaguanine synthase: TO66_24325.
Step 7: 7-Carboxy-7-carbaguanine <=> 7-Cyano-7-carbaguanine. 2 ATP + Ammonia + 7-Carboxy-7-carbaguanine <=> 2 AMP + 2 Diphosphate + 7-Cyano-7-carbaguanine (R09978, EC 6.3.4.20). Catalysed by 7-cyano-7-deazaguanine synthase: TO66_24320.
Step 8: 7-Cyano-7-carbaguanine <=> 7-Aminomethyl-7-carbaguanine. 7-Aminomethyl-7-carbaguanine + 2 NADP+ <=> 7-Cyano-7-carbaguanine + 2 NADPH + 2 H+ (R07605, EC 1.7.1.13). Catalysed by 7-cyano-7-deazaguanine reductase: TO66_10065.

Reaction sequence 22
Step 1: Phosphoenolpyruvate + D-Erythrose 4-phosphate <=> 2-Dehydro-3-deoxy-D-arabino-heptonate 7-phosphate. Phosphoenolpyruvate + D-Erythrose 4-phosphate + H2O <=> 2-Dehydro-3-deoxy-D-arabino-heptonate 7-phosphate + Orthophosphate (R01826, EC 2.5.1.54). Catalysed by 3-deoxy-7-phosphoheptulonate synthase: TO66_19045, TO66_22290, TO66_22385.
Step 2: 2-Dehydro-3-deoxy-D-arabino-heptonate 7-phosphate <=> 3-Dehydroquinate. 2-Dehydro-3-deoxy-D-arabino-heptonate 7-phosphate <=> 3-Dehydroquinate + Orthophosphate (R03083, EC 4.2.3.4). Catalysed by 3-dehydroquinate synthase: TO66_02200.
Step 3: 3-Dehydroquinate <=> 3-Dehydroshikimate. 3-Dehydroquinate <=> 3-Dehydroshikimate + H2O (R03084, EC 4.2.1.10). Catalysed by 3-dehydroquinate dehydratase II: TO66_03215, TO66_27295.
Step 4: 3-Dehydroshikimate <=> Shikimate. Shikimate + NADP+ <=> 3-Dehydroshikimate + NADPH + H+ (R02413, EC 1.1.1.25). Catalysed by shikimate dehydrogenase: aroE (TO66_00135), TO66_20695.
Step 5: Shikimate <=> Shikimate 3-phosphate. ATP + Shikimate <=> ADP + Shikimate 3-phosphate (R02412, EC 2.7.1.71). Catalysed by shikimate kinase: TO66_02195.
Step 6: Shikimate 3-phosphate <=> 5-O-(1-Carboxyvinyl)-3-phosphoshikimate. Phosphoenolpyruvate + Shikimate 3-phosphate <=> Orthophosphate + 5-O-(1-Carboxyvinyl)-3-phosphoshikimate (R03460, EC 2.5.1.19). Catalysed by cyclohexadieny/prephenate dehydrogenase / 3-phosphoshikimate 1-carboxyvinyltransferase: TO66_22580.
Step 7: 5-O-(1-Carboxyvinyl)-3-phosphoshikimate <=> Chorismate. 5-O-(1-Carboxyvinyl)-3-phosphoshikimate <=> Chorismate + Orthophosphate (R01714, EC 4.2.3.5). Catalysed by chorismate synthase: TO66_22770.

Reaction sequence 23
Step 1: D-Erythrose 4-phosphate <=> 4-Phospho-D-erythronate. D-Erythrose 4-phosphate + NAD+ + H2O <=> 4-Phospho-D-erythronate + NADH + H+ (R01825, EC 1.2.1.72). Catalysed by D-erythrose 4-phosphate dehydrogenase: gapA (TO66_29260).
Step 2: 4-Phospho-D-erythronate <=> 2-Oxo-3-hydroxy-4-phosphobutanoate. 4-Phospho-D-erythronate + NAD+ <=> 2-Oxo-3-hydroxy-4-phosphobutanoate + NADH + H+ (R04210, EC 1.1.1.290). Catalysed by erythronate-4-phosphate dehydrogenase: TO66_09895.
Step 3: 2-Oxo-3-hydroxy-4-phosphobutanoate <=> O-Phospho-4-hydroxy-L-threonine. O-Phospho-4-hydroxy-L-threonine + 2-Oxoglutarate <=> 2-Oxo-3-hydroxy-4-phosphobutanoate + L-Glutamate (R05085, EC 2.6.1.52). Catalysed by phosphoserine aminotransferase: TO66_22595.
Step 4: O-Phospho-4-hydroxy-L-threonine <=> 2-Amino-3-oxo-4-phosphonooxybutyrate. O-Phospho-4-hydroxy-L-threonine + NAD+ <=> 2-Amino-3-oxo-4-phosphonooxybutyrate + NADH + H+ (R05681, EC 1.1.1.262). Catalysed by 4-hydroxythreonine-4-phosphate dehydrogenase: TO66_07550, TO66_28445.
Step 5: 2-Amino-3-oxo-4-phosphonooxybutyrate <=> 3-Amino-2-oxopropyl phosphate. 2-Amino-3-oxo-4-phosphonooxybutyrate <=> 3-Amino-2-oxopropyl phosphate + CO2 (R07406, EC 1.1.1.262). Catalysed by 4-hydroxythreonine-4-phosphate dehydrogenase: TO66_07550, TO66_28445.
Step 6: 3-Amino-2-oxopropyl phosphate <=> Pyridoxine phosphate. 3-Amino-2-oxopropyl phosphate + 1-Deoxy-D-xylulose 5-phosphate <=> Pyridoxine phosphate + Orthophosphate + 2 H2O (R05838, EC 2.6.99.2). Catalysed by pyridoxine 5-phosphate synthase: TO66_05410.
Step 7: Pyridoxine phosphate <=> Pyridoxal phosphate. Pyridoxine phosphate + Oxygen <=> Hydrogen peroxide + Pyridoxal phosphate (R00278, EC 1.4.3.5). Catalysed by pyridoxamine 5'-phosphate oxidase: TO66_06540.

Reaction sequence 24
Step 1: Betaine <=> N,N-Dimethylglycine. Betaine + NADH + H+ + Oxygen <=> N,N-Dimethylglycine + NAD+ + Formaldehyde + H2O (R13016, EC 1.14.13.251). Catalysed by glycine betaine monooxygenase A: TO66_29040; glycine betaine monooxygenase B: TO66_29035.
Step 2: N,N-Dimethylglycine <=> Sarcosine. N,N-Dimethylglycine + 2 Oxidized ferredoxin + H2O <=> Sarcosine + Formaldehyde + 2 Reduced ferredoxin + 2 H+ (R13028, EC 1.5.7.3). Catalysed by N,N-dimethylglycine/sarcosine dehydrogenase: TO66_29060; N,N-dimethylglycine/sarcosine dehydrogenase ferredoxin subunit: TO66_29055; N,N-dimethylglycine/sarcosine catabolism electron transfer flavoprotein subunit alpha: TO66_29050; N,N-dimethylglycine/sarcosine catabolism electron transfer flavoprotein subunit beta: TO66_29045.
Step 3: Sarcosine <=> Glycine. Sarcosine + H2O + Oxygen <=> Glycine + Formaldehyde + Hydrogen peroxide (R00610, EC 1.5.3.1). Catalysed by sarcosine oxidase: TO66_11590; sarcosine oxidase, subunit alpha: TO66_28990; sarcosine oxidase, subunit beta: TO66_29000; sarcosine oxidase, subunit delta: TO66_28995; sarcosine oxidase, subunit gamma: TO66_28985. Alternatively: Sarcosine + Tetrahydrofolate + Oxygen <=> Glycine + 5,10-Methylenetetrahydrofolate + Hydrogen peroxide (R12967, EC 1.5.3.24). Catalysed by sarcosine oxidase, subunit alpha: TO66_28990; sarcosine oxidase, subunit beta: TO66_29000; sarcosine oxidase, subunit delta: TO66_28995; sarcosine oxidase, subunit gamma: TO66_28985. Alternatively: Sarcosine + 2 Oxidized ferredoxin + H2O <=> Glycine + Formaldehyde + 2 Reduced ferredoxin + 2 H+ (R13029, EC 1.5.7.3). Catalysed by N,N-dimethylglycine/sarcosine dehydrogenase: TO66_29060; N,N-dimethylglycine/sarcosine dehydrogenase ferredoxin subunit: TO66_29055; N,N-dimethylglycine/sarcosine catabolism electron transfer flavoprotein subunit alpha: TO66_29050; N,N-dimethylglycine/sarcosine catabolism electron transfer flavoprotein subunit beta: TO66_29045.
Step 4: Glycine <=> L-Serine. 5,10-Methylenetetrahydrofolate + Glycine + H2O <=> Tetrahydrofolate + L-Serine (R00945, EC 2.1.2.1). Catalysed by glycine hydroxymethyltransferase: glyA (TO66_27175), glyA (TO66_29005).
Step 5: L-Serine <=> Pyruvate. L-Serine <=> Pyruvate + Ammonia (R00220, EC 4.3.1.17, 4.3.1.19). Catalysed by L-serine dehydratase: TO66_05015, TO66_24190, TO66_29140; threonine dehydratase: TO66_29820; L-serine/L-threonine ammonia-lyase: TO66_13545.

Reaction sequence 25
Step 1: D-Fructose 6-phosphate <=> D-Glucosamine 6-phosphate. L-Glutamine + D-Fructose 6-phosphate <=> L-Glutamate + D-Glucosamine 6-phosphate (R00768, EC 2.6.1.16). Catalysed by glutamine---fructose-6-phosphate transaminase (isomerizing): TO66_05440, TO66_31550.
Step 2: D-Glucosamine 6-phosphate <=> alpha-D-Glucosamine 1-phosphate. alpha-D-Glucosamine 1-phosphate <=> D-Glucosamine 6-phosphate (R02060, EC 5.4.2.10). Catalysed by phosphoglucosamine mutase: glmM (TO66_04235).
Step 3: alpha-D-Glucosamine 1-phosphate <=> N-Acetyl-alpha-D-glucosamine 1-phosphate. Acetyl-CoA + alpha-D-Glucosamine 1-phosphate <=> CoA + N-Acetyl-alpha-D-glucosamine 1-phosphate (R05332, EC 2.3.1.157). Catalysed by bifunctional UDP-N-acetylglucosamine pyrophosphorylase / glucosamine-1-phosphate N-acetyltransferase: glmU (TO66_31560).
Step 4: N-Acetyl-alpha-D-glucosamine 1-phosphate <=> UDP-N-acetyl-alpha-D-glucosamine. UTP + N-Acetyl-alpha-D-glucosamine 1-phosphate <=> Diphosphate + UDP-N-acetyl-alpha-D-glucosamine (R00416, EC 2.7.7.23). Catalysed by bifunctional UDP-N-acetylglucosamine pyrophosphorylase / glucosamine-1-phosphate N-acetyltransferase: glmU.
Step 5: UDP-N-acetyl-alpha-D-glucosamine <=> UDP-N-acetyl-3-(1-carboxyvinyl)-D-glucosamine. Phosphoenolpyruvate + UDP-N-acetyl-alpha-D-glucosamine <=> UDP-N-acetyl-3-(1-carboxyvinyl)-D-glucosamine + Orthophosphate (R00660, EC 2.5.1.7). Catalysed by UDP-N-acetylglucosamine 1-carboxyvinyltransferase: TO66_04765.
Step 6: UDP-N-acetyl-3-(1-carboxyvinyl)-D-glucosamine <=> UDP-N-acetylmuramate. UDP-N-acetylmuramate + NAD+ <=> UDP-N-acetyl-3-(1-carboxyvinyl)-D-glucosamine + NADH + H+ (R03191, EC 1.3.1.98). Catalysed by UDP-N-acetylmuramate dehydrogenase: TO66_08900. Alternatively: UDP-N-acetylmuramate + NADP+ <=> UDP-N-acetyl-3-(1-carboxyvinyl)-D-glucosamine + NADPH + H+ (R03192, EC 1.3.1.98). Catalysed by UDP-N-acetylmuramate dehydrogenase: TO66_08900.

Reaction sequence 26
Step 1: Chorismate <=> Anthranilate. Chorismate + Ammonia <=> Anthranilate + Pyruvate + H2O (R00985, EC 4.1.3.27). Catalysed by anthranilate synthase component I: TO66_28365; anthranilate synthase component II: TO66_28355. Alternatively: Chorismate + L-Glutamine <=> Anthranilate + Pyruvate + L-Glutamate (R00986, EC 4.1.3.27). Catalysed by anthranilate synthase component I: TO66_28365; anthranilate synthase component II: TO66_28355.
Step 2: Anthranilate <=> N-(5-Phospho-D-ribosyl)anthranilate. N-(5-Phospho-D-ribosyl)anthranilate + Diphosphate <=> Anthranilate + 5-Phospho-alpha-D-ribose 1-diphosphate (R01073, EC 2.4.2.18). Catalysed by anthranilate phosphoribosyltransferase: trpD (TO66_28350).
Step 3: N-(5-Phospho-D-ribosyl)anthranilate <=> 1-(2-Carboxyphenylamino)-1-deoxy-D-ribulose 5-phosphate (R03509, EC 5.3.1.24). Catalysed by phosphoribosylanthranilate isomerase: TO66_10540.
Step 4: 1-(2-Carboxyphenylamino)-1-deoxy-D-ribulose 5-phosphate <=> Indoleglycerol phosphate. 1-(2-Carboxyphenylamino)-1-deoxy-D-ribulose 5-phosphate <=> Indoleglycerol phosphate + CO2 + H2O (R03508, EC 4.1.1.48). Catalysed by indole-3-glycerol phosphate synthase: trpC (TO66_28345).
Step 5: Indoleglycerol phosphate <=> L-Tryptophan. L-Serine + Indoleglycerol phosphate <=> L-Tryptophan + D-Glyceraldehyde 3-phosphate + H2O (R02722, EC 4.2.1.20). Catalysed by tryptophan synthase alpha chain: trpA (TO66_00175); tryptophan synthase beta chain: TO66_00180.

Reaction sequence 27
Step 1: L-Glutamate <=> N-Acetyl-L-glutamate. Acetyl-CoA + L-Glutamate <=> CoA + N-Acetyl-L-glutamate (R00259, EC 2.3.1.1). Catalysed by glutamate N-acetyltransferase / amino-acid N-acetyltransferase: argJ (TO66_24455); amino-acid N-acetyltransferase: TO66_30000.
Step 2: N-Acetyl-L-glutamate <=> N-Acetyl-L-glutamate 5-phosphate. ATP + N-Acetyl-L-glutamate <=> ADP + N-Acetyl-L-glutamate 5-phosphate (R02649, EC 2.7.2.8). Catalysed by acetylglutamate kinase: TO66_30835.
Step 3: N-Acetyl-L-glutamate 5-phosphate <=> N-Acetyl-L-glutamate 5-semialdehyde. N-Acetyl-L-glutamate 5-semialdehyde + Orthophosphate + NADP+ <=> N-Acetyl-L-glutamate 5-phosphate + NADPH + H+ (R03443, EC 1.2.1.38). Catalysed by N-acetyl-gamma-glutamyl-phosphate reductase: TO66_21165, TO66_28295.
Step 4: N-Acetyl-L-glutamate 5-semialdehyde <=> N-Acetylornithine. N-Acetylornithine + 2-Oxoglutarate <=> N-Acetyl-L-glutamate 5-semialdehyde + L-Glutamate (R02283, EC 2.6.1.11). Catalysed by acetylornithine/N-succinyldiaminopimelate aminotransferase: TO66_12025, TO66_28790.
Step 5: N-Acetylornithine <=> L-Ornithine. N-Acetylornithine + H2O <=> Acetate + L-Ornithine (R00669, EC 3.5.1.16). Catalysed by acetylornithine deacetylase: TO66_17055, TO66_30005. Alternatively: N-Acetylornithine + L-Glutamate <=> L-Ornithine + N-Acetyl-L-glutamate (R02282, EC 2.3.1.35). Catalysed by glutamate N-acetyltransferase / amino-acid N-acetyltransferase: argJ.

Reaction sequence 28
Step 1: Uracil <=> 5,6-Dihydrouracil. 5,6-Dihydrouracil + NAD+ <=> Uracil + NADH + H+ (R00977, EC 1.3.1.1). Catalysed by dihydropyrimidine dehydrogenase (NAD+) subunit PreT: TO66_12390; dihydropyrimidine dehydrogenase (NAD+) subunit PreA: TO66_12385.
Step 2: 5,6-Dihydrouracil <=> 3-Ureidopropionate. 5,6-Dihydrouracil + H2O <=> 3-Ureidopropionate (R02269, EC 3.5.2.2). Catalysed by dihydropyrimidinase: TO66_12395.
Step 3: 3-Ureidopropionate <=> beta-Alanine. 3-Ureidopropionate + H2O <=> beta-Alanine + CO2 + Ammonia (R00905, EC 3.5.1.6). Catalysed by beta-ureidopropionase / N-carbamoyl-L-amino-acid hydrolase: TO66_12405, TO66_15285, TO66_20860, TO66_21760.
Step 4: New starting compound: Thymine <=> (R)-5,6-Dihydrothymine. (R)-5,6-Dihydrothymine + NAD+ <=> Thymine + NADH + H+ (R11026, EC 1.3.1.1). Catalysed by dihydropyrimidine dehydrogenase (NAD+) subunit PreT: TO66_12390; dihydropyrimidine dehydrogenase (NAD+) subunit PreA: TO66_12385.
Step 5: (R)-5,6-Dihydrothymine <=> (R)-3-Ureidoisobutyrate. (R)-5,6-Dihydrothymine + H2O <=> (R)-3-Ureidoisobutyrate (R03055, EC 3.5.2.2). Catalysed by dihydropyrimidinase: TO66_12395.
Step 6: (R)-3-Ureidoisobutyrate <=> (R)-3-Amino-2-methylpropanoate. (R)-3-Ureidoisobutyrate + H2O <=> (R)-3-Amino-2-methylpropanoate + CO2 + Ammonia (R04666, EC 3.5.1.6). Catalysed by beta-ureidopropionase / N-carbamoyl-L-amino-acid hydrolase: TO66_12405, TO66_15285, TO66_20860, TO66_21760.

Reaction sequence 29
Step 1: L-Aspartate <=> 4-Phospho-L-aspartate. Reaction R00480 (TO66_23530), as in step 1 of reaction sequence 10.
Step 2: 4-Phospho-L-aspartate <=> L-Aspartate 4-semialdehyde. Reaction R02291 (TO66_10515), as in step 2 of reaction sequence 10.
Step 3: L-Aspartate 4-semialdehyde <=> L-Homoserine. L-Homoserine + NAD+ <=> L-Aspartate 4-semialdehyde + NADH + H+ (R01773, EC 1.1.1.3). Catalysed by homoserine dehydrogenase: TO66_05550. Alternatively: L-Homoserine + NADP+ <=> L-Aspartate 4-semialdehyde + NADPH + H+ (R01775, EC 1.1.1.3). Catalysed by homoserine dehydrogenase: TO66_05550.
Step 4: L-Homoserine <=> O-Phospho-L-homoserine. ATP + L-Homoserine <=> ADP + O-Phospho-L-homoserine (R01771, EC 2.7.1.39). Catalysed by phosphoserine / homoserine phosphotransferase: thrH (TO66_09515); homoserine kinase type II: TO66_00390.
Step 5: O-Phospho-L-homoserine <=> L-Threonine. O-Phospho-L-homoserine + H2O <=> L-Threonine + Orthophosphate (R01466, EC 4.2.3.1). Catalysed by threonine synthase: TO66_05555.

Reaction sequence 30
Step 1: UDP-glucose <=> UDP-glucuronate. UDP-glucose + H2O + 2 NAD+ <=> UDP-glucuronate + 2 NADH + 2 H+ (R00286, EC 1.1.1.22). Catalysed by UDPglucose 6-dehydrogenase: TO66_15045.
Step 2: UDP-glucuronate <=> UDP-L-Ara4O. UDP-glucuronate + NAD+ <=> UDP-L-Ara4O + CO2 + NADH + H+ (R07658, EC 1.1.1.305). Catalysed by UDP-4-amino-4-deoxy-L-arabinose formyltransferase / UDP-glucuronic acid dehydrogenase (UDP-4-keto-hexauronic acid decarboxylating): TO66_15070.
Step 3: UDP-L-Ara4O <=> UDP-L-Ara4N. UDP-L-Ara4O + L-Glutamate <=> UDP-L-Ara4N + 2-Oxoglutarate (R07659, EC 2.6.1.87). Catalysed by UDP-4-amino-4-deoxy-L-arabinose-oxoglutarate aminotransferase: TO66_15080.
Step 4: UDP-L-Ara4N <=> UDP-L-Ara4FN. 10-Formyltetrahydrofolate + UDP-L-Ara4N <=> Tetrahydrofolate + UDP-L-Ara4FN (R07660, EC 2.1.2.13). Catalysed by UDP-4-amino-4-deoxy-L-arabinose formyltransferase / UDP-glucuronic acid dehydrogenase (UDP-4-keto-hexauronic acid decarboxylating): TO66_15070.
Step 5: UDP-L-Ara4FN <=> Undecaprenyl phosphate alpha-L-Ara4FN. UDP-L-Ara4FN + di-trans,poly-cis-Undecaprenyl phosphate <=> Undecaprenyl phosphate alpha-L-Ara4FN + UDP (R07661, EC 2.4.2.53). Catalysed by undecaprenyl-phosphate 4-deoxy-4-formamido-L-arabinose transferase: TO66_15075.
Step 6: Undecaprenyl phosphate alpha-L-Ara4FN <=> Undecaprenyl phosphate alpha-L-Ara4N. Undecaprenyl phosphate alpha-L-Ara4FN + H2O <=> Undecaprenyl phosphate alpha-L-Ara4N + Formate (R07662, EC 3.5.1.-). Catalysed by undecaprenyl phosphate-alpha-L-ara4FN deformylase: TO66_15065.

Reaction sequence 31
Step 1: UDP <=> dUDP. Reaction R02018 (TO66_23370, TO66_23620), as in step 7 of reaction sequence 17.
Step 2: dUDP <=> dUTP. Reaction R02331 (TO66_25290), as in step 8 of reaction sequence 17.
Step 3: dUTP <=> dUMP. dUTP + H2O <=> dUMP + Diphosphate (R02100, EC 3.6.1.23). Catalysed by dUTP diphosphatase: TO66_30825.
Step 4: dUMP <=> dTMP. dUMP + 5,10-Methylenetetrahydrofolate <=> Dihydrofolate + dTMP (R02101, EC 2.1.1.45). Catalysed by thymidylate synthase: thyA (TO66_29780).
Step 5: dTMP <=> dTDP. ATP + dTMP <=> ADP + dTDP (R02094, EC 2.7.4.9). Catalysed by dTMP kinase: TO66_08990.
Step 6: dTDP <=> dTTP. ATP + dTDP <=> ADP + dTTP (R02093, EC 2.7.4.6). Catalysed by nucleoside-diphosphate kinase: TO66_25290.

Reaction sequence 32 (genes listed for only part of it)
Step 1: AMP <=> IMP. Reaction R00181. No gene is listed for this step.
Step 2: IMP <=> Inosine. IMP + H2O <=> Inosine + Orthophosphate (R01126, EC 3.1.3.5, 3.1.3.-). Catalysed by 5'-nucleotidase: TO66_15565, TO66_22365; 5'/3'-nucleotidase: TO66_06035, TO66_15315; GMP/IMP 5'-nucleotidase: TO66_01540.
Step 3: From the substrate of step 1: AMP <=> Adenosine. AMP + H2O <=> Adenosine + Orthophosphate (R00183, EC 3.1.3.5). Catalysed by 5'-nucleotidase: TO66_15565, TO66_22365; 5'/3'-nucleotidase: TO66_06035, TO66_15315.
Step 4: Adenosine <=> Inosine. Adenosine + H2O <=> Inosine + Ammonia (R01560, EC 3.5.4.4). Catalysed by adenosine deaminase: TO66_30470; purine-nucleoside/S-methyl-5'-thioadenosine phosphorylase / adenosine deaminase: TO66_26380, TO66_26970.
Step 5: Inosine <=> Hypoxanthine. Inosine + Orthophosphate <=> Hypoxanthine + alpha-D-Ribose 1-phosphate (R01863, EC 2.4.2.1). Catalysed by purine-nucleoside/S-methyl-5'-thioadenosine phosphorylase / adenosine deaminase: TO66_26380, TO66_26970; purine/pyrimidine-nucleoside phosphorylase: TO66_22085.
Step 6: Hypoxanthine <=> Xanthine. Hypoxanthine + NAD+ + H2O <=> Xanthine + NADH + H+ (R01768, EC 1.17.1.4). Catalysed by xanthine dehydrogenase small subunit: TO66_09700; xanthine dehydrogenase large subunit: TO66_09695.
Step 7: Xanthine <=> Urate. Xanthine + NAD+ + H2O <=> Urate + NADH + H+ (R02103, EC 1.17.1.4). Catalysed by xanthine dehydrogenase small subunit: TO66_09700; xanthine dehydrogenase large subunit: TO66_09695.

Reaction sequence 33
Step 1: IMP <=> Xanthosine 5'-phosphate. IMP + NAD+ + H2O <=> Xanthosine 5'-phosphate + NADH + H+ (R01130, EC 1.1.1.205). Catalysed by IMP dehydrogenase: TO66_25200.
Step 2: Xanthosine 5'-phosphate <=> GMP. ATP + Xanthosine 5'-phosphate + Ammonia <=> AMP + Diphosphate + GMP (R01230, EC 6.3.5.2). Catalysed by GMP synthase (glutamine-hydrolysing): guaA (TO66_25195). Alternatively: ATP + Xanthosine 5'-phosphate + L-Glutamine + H2O <=> AMP + Diphosphate + GMP + L-Glutamate (R01231, EC 6.3.5.2). Catalysed by GMP synthase (glutamine-hydrolysing): guaA.
Step 3: GMP <=> GDP. ATP + GMP <=> ADP + GDP (R00332, EC 2.7.4.8). Catalysed by guanylate kinase: TO66_30865.
Step 4: GDP <=> GTP. ATP + GDP <=> ADP + GTP (R00330, EC 2.7.4.6). Catalysed by nucleoside-diphosphate kinase: TO66_25290.

Reaction sequence 34
Step 1: UMP <=> UDP. ATP + UMP <=> ADP + UDP (R00158, EC 2.7.4.22). Catalysed by uridylate kinase: TO66_05905.
Step 2: UDP <=> UTP. ATP + UDP <=> ADP + UTP (R00156, EC 2.7.4.6). Catalysed by nucleoside-diphosphate kinase: TO66_25290.
Step 3: UTP <=> CTP. ATP + UTP + Ammonia <=> ADP + Orthophosphate + CTP (R00571, EC 6.3.4.2). Catalysed by CTP synthase: pyrG (TO66_05985). Alternatively: ATP + UTP + L-Glutamine + H2O <=> ADP + Orthophosphate + CTP + L-Glutamate (R00573, EC 6.3.4.2). Catalysed by CTP synthase: pyrG.
Step 4: CTP <=> CDP. ATP + CDP <=> ADP + CTP (R00570, EC 2.7.4.6). Catalysed by nucleoside-diphosphate kinase: TO66_25290.

Reaction sequence 35
Step 1: L-Tyrosine <=> 3-(4-Hydroxyphenyl)pyruvate. L-Tyrosine + 2-Oxoglutarate <=> 3-(4-Hydroxyphenyl)pyruvate + L-Glutamate (R00734, EC 2.6.1.1, 2.6.1.57, 2.6.1.9). Catalysed by aspartate aminotransferase: TO66_07960; histidinol-phosphate aminotransferase: TO66_04780, TO66_22585; aromatic-amino-acid transaminase: TO66_10405.
Step 2: 3-(4-Hydroxyphenyl)pyruvate <=> Homogentisate. 3-(4-Hydroxyphenyl)pyruvate + Oxygen <=> Homogentisate + CO2 (R02521, EC 1.13.11.27). Catalysed by 4-hydroxyphenylpyruvate dioxygenase: TO66_17470.
Step 3: Homogentisate <=> 4-Maleylacetoacetate. Homogentisate + Oxygen <=> 4-Maleylacetoacetate (R02519, EC 1.13.11.5). Catalysed by homogentisate 1,2-dioxygenase: TO66_04950.
Step 4: 4-Maleylacetoacetate <=> 4-Fumarylacetoacetate (R03181, EC 5.2.1.2). Catalysed by maleylacetoacetate isomerase: TO66_04960, TO66_18340.
Step 5: 4-Fumarylacetoacetate <=> Acetoacetate + Fumarate. Acetoacetate + Fumarate <=> 4-Fumarylacetoacetate + H2O (R01364, EC 3.7.1.2). Catalysed by fumarylacetoacetase: TO66_04955.

Reaction sequence 36
Step 1: L-Histidine <=> Urocanate. L-Histidine <=> Urocanate + Ammonia (R01168, EC 4.3.1.3). Catalysed by histidine ammonia-lyase: TO66_01975, TO66_01980, TO66_02300, TO66_23900.
Step 2: Urocanate <=> 4-Imidazolone-5-propanoate. 4-Imidazolone-5-propanoate <=> Urocanate + H2O (R02914, EC 4.2.1.49). Catalysed by urocanate hydratase: TO66_01950.
Step 3: 4-Imidazolone-5-propanoate <=> N-Formimino-L-glutamate. 4-Imidazolone-5-propanoate + H2O <=> N-Formimino-L-glutamate (R02288, EC 3.5.2.7). Catalysed by imidazolonepropionase: TO66_01990.
Step 4: N-Formimino-L-glutamate <=> N-Formyl-L-glutamate. N-Formimino-L-glutamate + H2O <=> N-Formyl-L-glutamate + Ammonia (R02286, EC 3.5.3.13). Catalysed by formimidoylglutamate deiminase: TO66_01935.
Step 5: N-Formyl-L-glutamate <=> L-Glutamate. N-Formyl-L-glutamate + H2O <=> Formate + L-Glutamate (R00525, EC 3.5.1.68). Catalysed by N-formylglutamate deformylase: TO66_01995.

Reaction sequence 37
Step 1: L-Aspartate <=> Iminoaspartate. L-Aspartate + Oxygen <=> Iminoaspartate + Hydrogen peroxide (R00481, EC 1.4.3.16). Catalysed by L-aspartate oxidase: TO66_07180.
Step 2: Iminoaspartate <=> Quinolinate. Quinolinate + 2 H2O + Orthophosphate <=> Iminoaspartate + Glycerone phosphate (R04292, EC 2.5.1.72). Catalysed by quinolinate synthase: TO66_24210.

Name of this pathway: Metabolic pathways - Pseudomonas sp. MRSN12121
KEGG pathway psem01100
